One subsystem of Corynebacterium_glutamicum_ATCC_13032_SEED_model (yw595/SEED), a genome-scale metabolic model of Corynebacterium glutamicum ATCC 13032: 8 reactions and 8 genes.

1. Thiamin hydrolase, EC 3.5.99.2
   H2O + Thiamin <-> H+ + Toxopyrimidine + 4-Methyl-5--2-hydroxyethyl-thiazole  (cytosol)
   Genes: peg.1651

2. 4-amino-5-hydroxymethyl-2-methylpyrimidine synthetase
   H2O + AIR <-> 0.5 O2 + Phosphate + 2 H+ + Glycolaldehyde + Toxopyrimidine  (cytosol)
   Genes: peg.1251

3. ATP:4-amino-5-hydroxymethyl-2-methylpyrimidine 5-phosphotransferase, EC 2.7.1.49
   ATP + Toxopyrimidine <-> ADP + 4-Amino-5-phosphomethyl-2-methylpyrimidine  (cytosol)
   Genes: (peg.1651) or (peg.2966) or (peg.2973)

4. ATP:4-amino-2-methyl-5-phosphomethylpyrimidine phosphotransferase, EC 2.7.4.7
   ATP + 4-Amino-5-phosphomethyl-2-methylpyrimidine <-> ADP + 4-Amino-2-methyl-5-diphosphomethylpyrimidine  (cytosol)
   Genes: (peg.1651) or (peg.2966) or (peg.2973)

5. 2-Methyl-4-amino-5-hydroxymethylpyrimidine-diphosphate:4-methyl-5-, EC 2.5.1.3
   H+ + 4-Methyl-5--2-phosphoethyl-thiazole + 4-Amino-2-methyl-5-diphosphomethylpyrimidine <-> PPi + Thiamine phosphate  (cytosol)
   Genes: peg.1699

6. ATP:thiamin-phosphate phosphotransferase, EC 2.7.4.16
   ATP + Thiamine phosphate <-> ADP + TPP  (cytosol)
   Genes: peg.1269

7. ATP:4-methyl-5-(2-hydroxyethyl)-thiazole 2-phosphotransferase, EC 2.7.1.50
   ATP + 4-Methyl-5--2-hydroxyethyl-thiazole <-> ADP + 4-Methyl-5--2-phosphoethyl-thiazole  (cytosol)
   Genes: peg.1652

8. glycine oxidase, EC 1.4.3.19
   Glycine -> 3 H+ + Iminoglycine  (cytosol)
   Genes: peg.1700

Genes: peg.1651, peg.1269, peg.1700, peg.1699, peg.1251, peg.1652, peg.2966, peg.2973

Subsystem: Thiamin biosynthesis